Gut microbiome atlas model msp_0166: Pentose phosphate pathway
Organism: Bifidobacterium longum (metagenomic species pangenome msp_0166)
18 reactions.
The model file names no subsystems; reactions are grouped by the subsystem or pathway that their identifiers have in BiGG, VMH, KEGG or MetaCyc, so a group may be only a fragment of its pathway.

1. ATP:D-ribose 5-phosphotransferase, EC 2.7.1.15
   ATP + D-Ribose → ADP + ribose-5-phosphate  (cytosol)

2. ATP:D-ribose-5-phosphate pyrophosphotransferase, EC 2.7.6.1
   ATP + ribose-5-phosphate → AMP + PRPP  (cytosol)

3. D-Ribose-5-phosphate ketol-isomerase, EC 5.3.1.6
   ribose-5-phosphate ⇌ D-Ribulose5-phosphate  (cytosol)

4. 6-Phospho-D-gluconate:NADP+ 2-oxidoreductase (decarboxylating), EC 1.1.1.44
   NADP + 6-Phospho-D-gluconate ⇌ NADPH + CO2 + D-Ribulose5-phosphate  (cytosol)

5. D-Ribulose-5-phosphate 3-epimerase, EC 5.1.3.1
   D-Ribulose5-phosphate ⇌ D-Xylulose5-phosphate  (cytosol)

6. D-Xylulose 5-phosphate D-glyceraldehyde-3-phosphate-lyase, EC 4.1.2.9
   Phosphate + H+ + D-Xylulose5-phosphate → H2O + Glyceraldehyde3-phosphate + Acetylphosphate  (cytosol)

7. 2-Deoxy-D-ribose-5-phosphate acetaldehyde-lyase, EC 4.1.2.4
   deoxyribose-5-phosphate ⇌ Acetaldehyde + Glyceraldehyde3-phosphate  (cytosol)

8. Sedoheptulose-7-phosphate:D-glyceraldehyde-3-phosphate, EC 2.2.1.1
   Glyceraldehyde3-phosphate + Sedoheptulose7-phosphate → ribose-5-phosphate + D-Xylulose5-phosphate  (cytosol)

9. D-Ribose 1,5-phosphomutase, EC 5.4.2.2, 5.4.2.7
   Ribose 1-phosphate ⇌ ribose-5-phosphate  (cytosol)

10. Sedoheptulose-7-phosphate:D-glyceraldehyde-3-phosphate, EC 2.2.1.2
   Glyceraldehyde3-phosphate + Sedoheptulose7-phosphate ⇌ D-fructose-6-phosphate + D-Erythrose4-phosphate  (cytosol)

11. beta-D-Glucose:NAD+ 1-oxoreductase, EC 1.1.1.47
   NAD + beta-D-Glucose ⇌ NADH + H+ + Gluconolactone  (cytosol)

12. beta-D-Glucose:NADP+ 1-oxoreductase, EC 1.1.1.47
   NADP + beta-D-Glucose ⇌ NADPH + H+ + Gluconolactone  (cytosol)

13. ATP:2-dehydro-3-deoxy-D-gluconate 6-phosphotransferase, EC 2.7.1.45
   ATP + 2-keto-3-deoxygluconate → ADP + 2-Keto-3-deoxy-6-phosphogluconate  (cytosol)

14. ATP:D-Gluconate 6-phosphotransferase, EC 2.7.1.12
   ATP + GLCN → ADP + 6-Phospho-D-gluconate  (cytosol)

15. beta-D-Glucose-6-phosphate:NADP+ 1-oxoreductase, EC 1.1.1.49
   NADP + beta-D-Glucose 6-phosphate ⇌ NADPH + H+ + 6-phospho-D-glucono-1-5-lactone  (cytosol)

16. 6-Phospho-D-glucono-1,5-lactone lactonohydrolase, EC 3.1.1.31
   H2O + 6-phospho-D-glucono-1-5-lactone → H+ + 6-Phospho-D-gluconate  (cytosol)

17. Deoxyribokinase, EC 2.7.1.15
   ADP + deoxyribose-5-phosphate ⇌ ATP + Thyminose  (cytosol)

18. glycerate kinase, EC 2.7.1.31
   ATP + Glycerate → ADP + 2-Phospho-D-glycerate  (cytosol)